Reactions with no subsystem in Escherichia coli (genome 562.46747) (part 4 of 4)
Subsystem of BiGGr 562_46747, a genome-scale metabolic model of Escherichia coli (genome 562.46747). It holds 578 reactions and 253 genes.

reaction | equation | compartment | EC | gene rule | PMID
__Ecoli_panGEMs__PLIPA2A181pp: Phospholipase A2 (phosphatidate, n-C18:1) (periplasm) | H2O + 1,2-dioctadec-11-enoyl-sn-glycerol 3-phosphate => 1-octadec-11-enoyl-sn-glycerol 3-phosphate + hydron + oleate | periplasm | - | ELIBEJHI_05345 | -
__Ecoli_panGEMs__LPLIPAL1A181pp: Lysophospholipase L1 (2-acylglycerophosphotidate, n-C18:1) (periplasm) | 1-octadec-11-enoyl-sn-glycerol 3-phosphate + H2O => sn-glycerol 3-phosphate(2-) + hydron + oleate | periplasm | - | ELIBEJHI_04209 | -
__Ecoli_panGEMs__PAPA181pp: Phosphatidate phosphatase (periplasmic, n-C18:1) | H2O + 1,2-dioctadec-11-enoyl-sn-glycerol 3-phosphate => 1,2-di-[(11Z)-octadecenoyl]glycerol + phosphate | periplasm | - | ELIBEJHI_02863 | -
__Ecoli_panGEMs__PLIPA1G181pp: Phospholipase A1 (phosphatidylglycerol, n-C18:1) (periplasm) | H2O + Phosphatidylglycerol (dioctadec-11-enoyl, n-C18:1) => 2-Acyl-sn-glycero-3-phosphoglycerol (n-C18:1) + hydron + oleate | periplasm | - | ELIBEJHI_05345 | -
__Ecoli_panGEMs__PLIPA2G181pp: Phospholipase A2 (phosphatidylglycerol, n-C18:1) (periplasm) | H2O + Phosphatidylglycerol (dioctadec-11-enoyl, n-C18:1) => 1-Acyl-sn-glycero-3-phosphoglycerol (n-C18:1) + hydron + oleate | periplasm | - | ELIBEJHI_05345 | -
__Ecoli_panGEMs__LPLIPAL1G181pp: Lysophospholipase L1 (2-acylglycerophosphoglycerol, n-C18:1) (periplasm) | 1-Acyl-sn-glycero-3-phosphoglycerol (n-C18:1) + H2O => sn-glycero-3-phosphoglycerol(1-) + hydron + oleate | periplasm | - | ELIBEJHI_04209 | -
__Ecoli_panGEMs__CLPNS120pp: Cardiolipin synthase (periplasmic, n-C12:0) | 2 Phosphatidylglycerol (didodecanoyl, n-C12:0) <=> Cardiolipin (tetradodecanoyl, n-C12:0) + glycerol | periplasm | - | ELIBEJHI_03889 or ELIBEJHI_02962 | -
__Ecoli_panGEMs__CLPNH120pp: Cardiolipin hydrolase (periplasm, n-C12:0) | Cardiolipin (tetradodecanoyl, n-C12:0) + H2O => hydron + 1,2-didodecanoyl-sn-glycerol 3-phosphate + Phosphatidylglycerol (didodecanoyl, n-C12:0) | periplasm | - | - | -
__Ecoli_panGEMs__PAPA120pp: Phosphatidate phosphatase (periplasmic, n-C12:0) | H2O + 1,2-didodecanoyl-sn-glycerol 3-phosphate => 1,2-dilauroyl-sn-glycerol + phosphate | periplasm | - | ELIBEJHI_02863 | -
__Ecoli_panGEMs__PLIPA2A120pp: Phospholipase A2 (phosphatidate, n-C12:0) (periplasm) | H2O + 1,2-didodecanoyl-sn-glycerol 3-phosphate => 1-lauroyl-sn-glycerol 3-phosphate(2-) + dodecanoate + hydron | periplasm | - | ELIBEJHI_05345 | -
__Ecoli_panGEMs__PLIPA1A120pp: Phospholipase A1 (phosphatidate, n-C12:0) (periplasm) | H2O + 1,2-didodecanoyl-sn-glycerol 3-phosphate => 2-dodecanoyl-sn-glycerol 3-phosphate + dodecanoate | periplasm | - | ELIBEJHI_05345 | -
__Ecoli_panGEMs__PLIPA1G120pp: Phospholipase A1 (phosphatidylglycerol, n-C12:0) (periplasm) | H2O + Phosphatidylglycerol (didodecanoyl, n-C12:0) => 2-Acyl-sn-glycero-3-phosphoglycerol (n-C12:0) + dodecanoate + hydron | periplasm | - | ELIBEJHI_05345 | -
__Ecoli_panGEMs__PLIPA2G120pp: Phospholipase A2 (phosphatidylglycerol, n-C12:0) (periplasm) | H2O + Phosphatidylglycerol (didodecanoyl, n-C12:0) => 1-Acyl-sn-glycero-3-phosphoglycerol (n-C12:0) + dodecanoate + hydron | periplasm | - | ELIBEJHI_05345 | -
__Ecoli_panGEMs__LPLIPAL1G120pp: Lysophospholipase L1 (2-acylglycerophosphoglycerol, n-C12:0) (periplasm) | 1-Acyl-sn-glycero-3-phosphoglycerol (n-C12:0) + H2O => dodecanoate + sn-glycero-3-phosphoglycerol(1-) + hydron | periplasm | - | ELIBEJHI_04209 | -
__Ecoli_panGEMs__CLPNS160pp: Cardiolipin synthase (periplasmic, n-C16:0) | 2 Phosphatidylglycerol (dihexadecanoyl, n-C16:0) <=> Cardiolipin (tetrahexadecanoyl, n-C16:0) + glycerol | periplasm | - | ELIBEJHI_03889 or ELIBEJHI_02962 | -
__Ecoli_panGEMs__CLPNH160pp: Cardiolipin hydrolase (periplasm, n-C16:0) | Cardiolipin (tetrahexadecanoyl, n-C16:0) + H2O => hydron + 1,2-dihexadecanoyl-sn-glycerol-3-phosphate(2-) + Phosphatidylglycerol (dihexadecanoyl, n-C16:0) | periplasm | - | - | -
__Ecoli_panGEMs__ALPATG160pp: Apolipoprotein N-acyltransferase (phosphatidylglycerol, periplasm) | Applipoprotein + Phosphatidylglycerol (dihexadecanoyl, n-C16:0) => 2-Acyl-sn-glycero-3-phosphoglycerol (n-C16:0) + Lipoprotein | periplasm | - | ELIBEJHI_02322 and ELIBEJHI_04068 | -
__Ecoli_panGEMs__PLIPA2G160pp: Phospholipase A2 (phosphatidylglycerol, n-C16:0) (periplasm) | H2O + Phosphatidylglycerol (dihexadecanoyl, n-C16:0) => 1-hexadecanoyl-sn-glycero-3-phospho-(1'-sn-glycerol)(1-) + hydron + hexadecanoate | periplasm | - | ELIBEJHI_05345 | -
__Ecoli_panGEMs__PLIPA1G160pp: Phospholipase A1 (phosphatidylglycerol, n-C16:0) (periplasm) | H2O + Phosphatidylglycerol (dihexadecanoyl, n-C16:0) => 2-Acyl-sn-glycero-3-phosphoglycerol (n-C16:0) + hydron + hexadecanoate | periplasm | - | ELIBEJHI_05345 | -
__Ecoli_panGEMs__PLIPA1A160pp: Phospholipase A1 (phosphatidate, n-C16:0) (periplasm) | H2O + 1,2-dihexadecanoyl-sn-glycerol-3-phosphate(2-) => 2-hexadecanoyl-sn-glycerol 3-phosphate + hexadecanoate | periplasm | - | ELIBEJHI_05345 | -
__Ecoli_panGEMs__CLPNS161pp: Cardiolipin synthase (periplasmic, n-C16:1) | 2 Phosphatidylglycerol (dihexadec-9-enoyl, n-C16:1) <=> Cardiolipin (tetrahexadec-9-enoyl, n-C16:1) + glycerol | periplasm | - | ELIBEJHI_02962 or ELIBEJHI_03889 | -
__Ecoli_panGEMs__CLPNH161pp: Cardiolipin hydrolase (periplasm, n-C16:1) | Cardiolipin (tetrahexadec-9-enoyl, n-C16:1) + H2O => hydron + 1,2-dihexadec-9-enoyl-sn-glycerol 3-phosphate + Phosphatidylglycerol (dihexadec-9-enoyl, n-C16:1) | periplasm | - | - | -
__Ecoli_panGEMs__PAPA161pp: Phosphatidate phosphatase (periplasmic, n-C16:1) | H2O + 1,2-dihexadec-9-enoyl-sn-glycerol 3-phosphate => 1,2-di-palmitoleoyl-2-sn-glycerol + phosphate | periplasm | - | ELIBEJHI_02863 | -
__Ecoli_panGEMs__PLIPA2A161pp: Phospholipase A2 (phosphatidate, n-C16:1) (periplasm) | H2O + 1,2-dihexadec-9-enoyl-sn-glycerol 3-phosphate => 1-hexadec-9-enoyl-sn-glycerol 3-phosphate + hydron + palmitoleate | periplasm | - | ELIBEJHI_05345 | -
__Ecoli_panGEMs__LPLIPAL1A161pp: Lysophospholipase L1 (2-acylglycerophosphotidate, n-C16:1) (periplasm) | 1-hexadec-9-enoyl-sn-glycerol 3-phosphate + H2O => sn-glycerol 3-phosphate(2-) + hydron + palmitoleate | periplasm | - | ELIBEJHI_04209 | -
__Ecoli_panGEMs__PLIPA1A161pp: Phospholipase A1 (phosphatidate, n-C16:1) (periplasm) | H2O + 1,2-dihexadec-9-enoyl-sn-glycerol 3-phosphate => 2-hexadec-9-enoyl-sn-glycerol 3-phosphate + palmitoleate | periplasm | - | ELIBEJHI_05345 | -
__Ecoli_panGEMs__PLIPA1G161pp: Phospholipase A1 (phosphatidylglycerol, n-C16:1) (periplasm) | H2O + Phosphatidylglycerol (dihexadec-9-enoyl, n-C16:1) => 2-Acyl-sn-glycero-3-phosphoglycerol (n-C16:1) + hydron + palmitoleate | periplasm | - | ELIBEJHI_05345 | -
__Ecoli_panGEMs__PLIPA2G161pp: Phospholipase A2 (phosphatidylglycerol, n-C16:1) (periplasm) | H2O + Phosphatidylglycerol (dihexadec-9-enoyl, n-C16:1) => 1-Acyl-sn-glycero-3-phosphoglycerol (n-C16:1) + hydron + palmitoleate | periplasm | - | ELIBEJHI_05345 | -
__Ecoli_panGEMs__LPLIPAL1G161pp: Lysophospholipase L1 (2-acylglycerophosphoglycerol, n-C16:1) (periplasm) | 1-Acyl-sn-glycero-3-phosphoglycerol (n-C16:1) + H2O => sn-glycero-3-phosphoglycerol(1-) + hydron + palmitoleate | periplasm | - | ELIBEJHI_04209 | -
__Ecoli_panGEMs__CLPNS141pp: Cardiolipin synthase (periplasmic, n-C14:1) | 2 Phosphatidylglycerol (ditetradec-7-enoyl, n-C14:1) <=> Cardiolipin (tetratetradec-7-enoyl, n-C14:1) + glycerol | periplasm | - | ELIBEJHI_02962 or ELIBEJHI_03889 | -
__Ecoli_panGEMs__CLPNH141pp: Cardiolipin hydrolase (periplasm, n-C14:1) | Cardiolipin (tetratetradec-7-enoyl, n-C14:1) + H2O => hydron + 1,2-ditetradec-7-enoyl-sn-glycerol 3-phosphate + Phosphatidylglycerol (ditetradec-7-enoyl, n-C14:1) | periplasm | - | - | -
__Ecoli_panGEMs__PAPA141pp: Phosphatidate phosphatase (periplasmic, n-C14:1) | H2O + 1,2-ditetradec-7-enoyl-sn-glycerol 3-phosphate => 1,2-di-(7Z-tetradecenoyl)-sn-glycerol + phosphate | periplasm | - | ELIBEJHI_02863 | -
__Ecoli_panGEMs__PLIPA2A141pp: Phospholipase A2 (phosphatidate, n-C14:1) (periplasm) | H2O + 1,2-ditetradec-7-enoyl-sn-glycerol 3-phosphate => 1-tetradec-7-enoyl-sn-glycerol 3-phosphate + hydron + myristoleate | periplasm | - | ELIBEJHI_05345 | -
__Ecoli_panGEMs__LPLIPAL1A141pp: Lysophospholipase L1 (2-acylglycerophosphotidate, n-C14:1) (periplasm) | 1-tetradec-7-enoyl-sn-glycerol 3-phosphate + H2O => sn-glycerol 3-phosphate(2-) + hydron + myristoleate | periplasm | - | ELIBEJHI_04209 | -
__Ecoli_panGEMs__PLIPA1A141pp: Phospholipase A1 (phosphatidate, n-C14:1) (periplasm) | H2O + 1,2-ditetradec-7-enoyl-sn-glycerol 3-phosphate => 2-tetradec-7-enoyl-sn-glycerol 3-phosphate + myristoleate | periplasm | - | ELIBEJHI_05345 | -
__Ecoli_panGEMs__PLIPA1G141pp: Phospholipase A1 (phosphatidylglycerol, n-C14:1) (periplasm) | H2O + Phosphatidylglycerol (ditetradec-7-enoyl, n-C14:1) => 2-Acyl-sn-glycero-3-phosphoglycerol (n-C14:1) + hydron + myristoleate | periplasm | - | ELIBEJHI_05345 | -
__Ecoli_panGEMs__PLIPA2G141pp: Phospholipase A2 (phosphatidylglycerol, n-C14:1) (periplasm) | H2O + Phosphatidylglycerol (ditetradec-7-enoyl, n-C14:1) => 1-Acyl-sn-glycero-3-phosphoglycerol (n-C14:1) + hydron + myristoleate | periplasm | - | ELIBEJHI_05345 | -
__Ecoli_panGEMs__LPLIPAL1G141pp: Lysophospholipase L1 (2-acylglycerophosphoglycerol, n-C14:1) (periplasm) | 1-Acyl-sn-glycero-3-phosphoglycerol (n-C14:1) + H2O => sn-glycero-3-phosphoglycerol(1-) + hydron + myristoleate | periplasm | - | ELIBEJHI_04209 | -
__Ecoli_panGEMs__PGPP141pp: Phosphatidylglycerol phosphate phosphatase (periplasm, n-C14:1) | H2O + Phosphatidylglycerophosphate (ditetradec-7-enoyl, n-C14:1) => Phosphatidylglycerol (ditetradec-7-enoyl, n-C14:1) + phosphate | periplasm | - | ELIBEJHI_04295 or ELIBEJHI_02863 | -
__Ecoli_panGEMs__PGPP160pp: Phosphatidylglycerol phosphate phosphatase (periplasm, n-C16:0) | H2O + Phosphatidylglycerophosphate (dihexadecanoyl, n-C16:0) => Phosphatidylglycerol (dihexadecanoyl, n-C16:0) + phosphate | periplasm | - | ELIBEJHI_04295 or ELIBEJHI_02863 | -
__Ecoli_panGEMs__PGPP180pp: Phosphatidylglycerol phosphate phosphatase (periplasm, n-C18:0) | H2O + Phosphatidylglycerophosphate (dioctadecanoyl, n-C18:0) => Phosphatidylglycerol (dioctadecanoyl, n-C18:0) + phosphate | periplasm | - | ELIBEJHI_04295 or ELIBEJHI_02863 | -
__Ecoli_panGEMs__LPLIPAL2A141: Lysophospholipase L2 (2-acylglycerophosphotidate, n-C14:1) | 2-tetradec-7-enoyl-sn-glycerol 3-phosphate + H2O => sn-glycerol 3-phosphate(2-) + 2 hydron + myristoleate | cytosol | - | ELIBEJHI_05341 | -
__Ecoli_panGEMs__PGSA160: Phosphatidylglycerol synthase (n-C16:0) | CDP-dipalmitoyl-sn-glycerol(2-) + sn-glycerol 3-phosphate(2-) => cytidine 5'-monophosphate(2-) + hydron + Phosphatidylglycerophosphate (dihexadecanoyl, n-C16:0) | cytosol | - | ELIBEJHI_02053 | -
__Ecoli_panGEMs__PGPP160: Phosphatidylglycerol phosphate phosphatase (n-C16:0) | H2O + Phosphatidylglycerophosphate (dihexadecanoyl, n-C16:0) => Phosphatidylglycerol (dihexadecanoyl, n-C16:0) + phosphate | cytosol | - | ELIBEJHI_04295 or ELIBEJHI_02863 | -
__Ecoli_panGEMs__MCTP1App: Murein crosslinking transpeptidase 1A:(A2pm->D-ala) (periplasm) | Two linked disacharide pentapeptide murein units (uncrosslinked, middle of chain) => D-alanine + Two disacharide linked murein units, pentapeptide crosslinked tetrapeptide (A2pm->D-ala) (middle of chain) | periplasm | - | (ELIBEJHI_04091 and ELIBEJHI_04674 and ELIBEJHI_00444) or (ELIBEJHI_04091 and ELIBEJHI_04674 and ELIBEJHI_04611) | -
__Ecoli_panGEMs__MDDCP1pp: Murein D,D-carboxypeptidase (murein5px4p) (periplasm) | H2O + Two disacharide linked murein units, pentapeptide crosslinked tetrapeptide (A2pm->D-ala) (middle of chain) => D-alanine + Two disacharide linked murein units, tetrapeptide corsslinked tetrapeptide (A2pm->D-ala) (middle of chain) | periplasm | - | ELIBEJHI_04094 or ELIBEJHI_00631 or ELIBEJHI_03835 or ELIBEJHI_01895 or ELIBEJHI_04341 or ELIBEJHI_01402 | -
__Ecoli_panGEMs__MDDEP1pp: Murein D,D-endopeptidase (murein4px4p) (periplasm) | H2O + Two disacharide linked murein units, tetrapeptide corsslinked tetrapeptide (A2pm->D-ala) (middle of chain) => Two linked disacharide tetrapeptide murein units (uncrosslinked, middle of chain) | periplasm | - | ELIBEJHI_00631 or ELIBEJHI_01499 or ELIBEJHI_01695 or ELIBEJHI_02345 or ELIBEJHI_02137 or ELIBEJHI_01648 or ELIBEJHI_04341 | -
__Ecoli_panGEMs__MLTGY1pp: Murein lytic transglycosylase (murein4p4p) (periplasm) | Two linked disacharide tetrapeptide murein units (uncrosslinked, middle of chain) => 2 N-Acetyl-D-glucosamine(anhydrous)N-Acetylmuramyl-tetrapeptide | periplasm | - | ELIBEJHI_00846 or ELIBEJHI_04768 or ELIBEJHI_01017 or ELIBEJHI_01134 or ELIBEJHI_03026 or ELIBEJHI_01275 or ELIBEJHI_04549 or ELIBEJHI_03227 | -
__Ecoli_panGEMs__AGM4PApp: N-Acetyl-D-glucosamine(anhydrous)N-Acetylmuramyl-tetrapeptide amidase (periplasm) | N-Acetyl-D-glucosamine(anhydrous)N-Acetylmuramyl-tetrapeptide + H2O => L-alanine-D-glutamate-meso-2,6-diaminoheptanedioate-D-alanine + N-Acetyl-D-glucosamine(anhydrous)N-Acetylmuramic acid | periplasm | - | ELIBEJHI_01013 or ELIBEJHI_04972 or ELIBEJHI_01397 or ELIBEJHI_03801 | -
__Ecoli_panGEMs__4PCPpp: Tetrapeptide L,D-carboxypeptidase (periplasm) | L-alanine-D-glutamate-meso-2,6-diaminoheptanedioate-D-alanine + H2O => L-alanine-D-glutamate-meso-2,6-diaminoheptanedioate + D-alanine | periplasm | - | ELIBEJHI_01648 | -
__Ecoli_panGEMs__AGM4PCPpp: N-Acetyl-D-glucosamine(anhydrous)N-Acetylmuramyl-tetrapeptide L,D-carboxypeptidase (periplasmic) | N-Acetyl-D-glucosamine(anhydrous)N-Acetylmuramyl-tetrapeptide + H2O => D-alanine + N-Acetyl-D-glucosamine(anhydrous)N-Acetylmuramyl-tripeptide | periplasm | - | ELIBEJHI_01648 | -
__Ecoli_panGEMs__AGM3PApp: N-Acetyl-D-glucosamine(anhydrous)N-Acetylmuramyl-tripeptide amidase (periplasm) | N-Acetyl-D-glucosamine(anhydrous)N-Acetylmuramyl-tripeptide + H2O => L-alanine-D-glutamate-meso-2,6-diaminoheptanedioate + N-Acetyl-D-glucosamine(anhydrous)N-Acetylmuramic acid | periplasm | - | ELIBEJHI_04972 or ELIBEJHI_01397 or ELIBEJHI_01013 or ELIBEJHI_03801 | -
__Ecoli_panGEMs__MLDCP1Bpp: Murein L,D-carboxypeptidase (murein4p4p) (periplasm) | H2O + Two linked disacharide tetrapeptide murein units (uncrosslinked, middle of chain) => D-alanine + Two linked disacharide tetrapeptide and tripeptide murein units (uncrosslinked, middle of chain) | periplasm | - | ELIBEJHI_03745 or ELIBEJHI_01921 or ELIBEJHI_03211 or ELIBEJHI_02321 or ELIBEJHI_03859 | -
__Ecoli_panGEMs__MLDCP2Bpp: Murein L,D-carboxypeptidase (murein4p3p) (periplasm) | H2O + Two linked disacharide tetrapeptide and tripeptide murein units (uncrosslinked, middle of chain) => D-alanine + Two linked disacharide tripeptide murein units (uncrosslinked, middle of chain) | periplasm | - | ELIBEJHI_03211 or ELIBEJHI_03859 or ELIBEJHI_01921 or ELIBEJHI_02321 or ELIBEJHI_03745 | -
__Ecoli_panGEMs__MLTGY3pp: Murein lytic transglycosylase (murein3p3p) (periplasm) | Two linked disacharide tripeptide murein units (uncrosslinked, middle of chain) => 2 N-Acetyl-D-glucosamine(anhydrous)N-Acetylmuramyl-tripeptide | periplasm | - | ELIBEJHI_04768 or ELIBEJHI_01017 or ELIBEJHI_01134 or ELIBEJHI_03026 or ELIBEJHI_00846 or ELIBEJHI_01275 or ELIBEJHI_04549 or ELIBEJHI_03227 | -
__Ecoli_panGEMs__MLTGY2pp: Murein lytic transglycosylase (murein4p3p) (periplasm) | Two linked disacharide tetrapeptide and tripeptide murein units (uncrosslinked, middle of chain) => N-Acetyl-D-glucosamine(anhydrous)N-Acetylmuramyl-tripeptide + N-Acetyl-D-glucosamine(anhydrous)N-Acetylmuramyl-tetrapeptide | periplasm | - | ELIBEJHI_00846 or ELIBEJHI_04768 or ELIBEJHI_01017 or ELIBEJHI_01134 or ELIBEJHI_03026 or ELIBEJHI_01275 or ELIBEJHI_04549 or ELIBEJHI_03227 | -
__Ecoli_panGEMs__MLDCP1App: Murein L,D-carboxypeptidase (murein5px4p) (periplasm) | H2O + Two disacharide linked murein units, pentapeptide crosslinked tetrapeptide (A2pm->D-ala) (middle of chain) => D-alanyl-D-alanine zwitterion + Two disacharide linked murein units, tripeptide crosslinked tetrapeptide (A2pm->D-ala) (middle of chain) | periplasm | - | ELIBEJHI_03745 or ELIBEJHI_01921 or ELIBEJHI_03211 or ELIBEJHI_02321 or ELIBEJHI_03859 | -
__Ecoli_panGEMs__MDDEP2pp: Murein D,D-endopeptidase (murein3px4p) (periplasm) | H2O + Two disacharide linked murein units, tripeptide crosslinked tetrapeptide (A2pm->D-ala) (middle of chain) => Two linked disacharide tetrapeptide and tripeptide murein units (uncrosslinked, middle of chain) | periplasm | - | ELIBEJHI_00631 or ELIBEJHI_01499 or ELIBEJHI_01695 or ELIBEJHI_02345 or ELIBEJHI_02137 or ELIBEJHI_01648 or ELIBEJHI_04341 | -
__Ecoli_panGEMs__MDDEP3pp: Murein D,D-endopeptidase (murein5px4p) (periplasm) | H2O + Two disacharide linked murein units, pentapeptide crosslinked tetrapeptide (A2pm->D-ala) (middle of chain) => Two linked disacharide pentapeptide and tetrapeptide murein units (uncrosslinked, middle of chain) | periplasm | - | ELIBEJHI_00631 or ELIBEJHI_01499 or ELIBEJHI_01695 or ELIBEJHI_01648 or ELIBEJHI_04341 or ELIBEJHI_02345 or ELIBEJHI_02137 | -
__Ecoli_panGEMs__MDDCP4pp: Murein D,D-carboxypeptidase (murein5p4p) (periplasm) | H2O + Two linked disacharide pentapeptide and tetrapeptide murein units (uncrosslinked, middle of chain) => D-alanine + Two linked disacharide tetrapeptide murein units (uncrosslinked, middle of chain) | periplasm | - | ELIBEJHI_04094 or ELIBEJHI_00631 or ELIBEJHI_03835 or ELIBEJHI_01895 or ELIBEJHI_01402 or ELIBEJHI_04341 | -
__Ecoli_panGEMs__MCTP2App: Murein crosslinking transpeptidase 1A:(A2pm->D-ala) (periplasm) | Three linked disacharide pentapeptide murein units (uncrosslinked, middle of chain) => 2 D-alanine + Three disacharide linked murein units (pentapeptide crosslinked tetrapeptide (A2pm->D-ala) tetrapeptide corsslinked tetrapeptide (A2pm->D-ala)) (middle of chain) | periplasm | - | (ELIBEJHI_04091 and ELIBEJHI_04674 and ELIBEJHI_00444) or (ELIBEJHI_04091 and ELIBEJHI_04674 and ELIBEJHI_04611) | -
__Ecoli_panGEMs__MDDCP2pp: Murein D,D-carboxypeptidase (murein5px4px4p) (periplasm) | H2O + Three disacharide linked murein units (pentapeptide crosslinked tetrapeptide (A2pm->D-ala) tetrapeptide corsslinked tetrapeptide (A2pm->D-ala)) (middle of chain) => D-alanine + Three disacharide linked murein units (tetrapeptide crosslinked tetrapeptide (A2pm->D-ala) & tetrapeptide corsslinked tetrapeptide (A2pm->D-ala)) (middle of chain) | periplasm | - | ELIBEJHI_04094 or ELIBEJHI_00631 or ELIBEJHI_03835 or ELIBEJHI_01895 or ELIBEJHI_01402 or ELIBEJHI_04341 | -
__Ecoli_panGEMs__MDDEP4pp: Murein D,D-endopeptidase (murein4px4px4p) (periplasm) | H2O + Three disacharide linked murein units (tetrapeptide crosslinked tetrapeptide (A2pm->D-ala) & tetrapeptide corsslinked tetrapeptide (A2pm->D-ala)) (middle of chain) => Three disacharide linked murein units (tetrapeptide crosslinked tetrapeptide (A2pm->D-ala), one uncrosslinked tetrapaptide) (middle of chain) | periplasm | - | ELIBEJHI_00631 or ELIBEJHI_01499 or ELIBEJHI_01695 or ELIBEJHI_04341 or ELIBEJHI_01648 or ELIBEJHI_02345 or ELIBEJHI_02137 | -
__Ecoli_panGEMs__MLTGY4pp: Murein lytic transglycosylase (murein4px4p4p) (periplasm) | Three disacharide linked murein units (tetrapeptide crosslinked tetrapeptide (A2pm->D-ala), one uncrosslinked tetrapaptide) (middle of chain) => N-Acetyl-D-glucosamine(anhydrous)N-Acetylmuramyl-tetrapeptide + Two disacharide linked murein units, tetrapeptide corsslinked tetrapeptide (A2pm->D-ala) (middle of chain) | periplasm | - | ELIBEJHI_04768 or ELIBEJHI_01017 or ELIBEJHI_01134 or ELIBEJHI_03026 or ELIBEJHI_00846 or ELIBEJHI_01275 or ELIBEJHI_04549 or ELIBEJHI_03227 | -
__Ecoli_panGEMs__MCTP1Bpp: Murein crosslinking transpeptidase 1B:(A2pm->A2pm) (periplasm) | Two linked disacharide pentapeptide murein units (uncrosslinked, middle of chain) => D-alanyl-D-alanine zwitterion + Two disacharide linked murein units, pentapeptide corsslinked tripeptide (A2pm->A2pm) (middle of chain) | periplasm | - | ELIBEJHI_02321 or ELIBEJHI_03745 | -
__Ecoli_panGEMs__MLDCP3App: Murein L,D-carboxypeptidase (murein5px3p) (periplasm) | H2O + Two disacharide linked murein units, pentapeptide corsslinked tripeptide (A2pm->A2pm) (middle of chain) => D-alanyl-D-alanine zwitterion + Two disacharide linked murein units, tripeptide crosslinked tripeptide (A2pm->A2pm) (middle of chain) | periplasm | - | ELIBEJHI_03745 or ELIBEJHI_01921 or ELIBEJHI_03211 or ELIBEJHI_02321 or ELIBEJHI_03859 | -
__Ecoli_panGEMs__MLDEP1pp: Murein L,D-endopeptidase (murein3px3p) (periplasm) | H2O + Two disacharide linked murein units, tripeptide crosslinked tripeptide (A2pm->A2pm) (middle of chain) => Two linked disacharide tripeptide murein units (uncrosslinked, middle of chain) | periplasm | - | ELIBEJHI_01499 | -
__Ecoli_panGEMs__MLDEP2pp: Murein L,D-endopeptidase (murein5px3p) (periplasm) | H2O + Two disacharide linked murein units, pentapeptide corsslinked tripeptide (A2pm->A2pm) (middle of chain) => Two linked disacharide pentapeptide and tripeptide murein units (uncrosslinked, middle of chain) | periplasm | - | ELIBEJHI_01499 | -
__Ecoli_panGEMs__MDDCP5pp: Murein D,D-carboxypeptidase (murein5p3p) (periplasm) | H2O + Two linked disacharide pentapeptide and tripeptide murein units (uncrosslinked, middle of chain) => D-alanine + Two linked disacharide tetrapeptide and tripeptide murein units (uncrosslinked, middle of chain) | periplasm | - | ELIBEJHI_04094 or ELIBEJHI_00631 or ELIBEJHI_03835 or ELIBEJHI_01895 or ELIBEJHI_01402 or ELIBEJHI_04341 | -
__Ecoli_panGEMs__DSBCGT: DsbC:glutathione thiotransferase | Protein disulfide isomerase II (oxidized) + 2 glutathionate(1-) => Protein disulfide isomerase II (reduced) + glutathione disulfide(2-) | periplasm | - | ELIBEJHI_00917 | -
__Ecoli_panGEMs__DSBGGT: DsbG:glutathione thiotransferase | Periplasmic disulfide isomerase/thiol-disulphide oxidase (oxidized) + 2 glutathionate(1-) => Periplasmic disulfide isomerase/thiol-disulphide oxidase (reduced) + glutathione disulfide(2-) | periplasm | - | ELIBEJHI_04121 | -
__Ecoli_panGEMs__PLIPA2E141pp: Phospholipase A2 (phosphatidylethanolamine, n-C14:1) (periplasm) | H2O + Phosphatidylethanolamine (ditetradec-7-enoyl, n-C14:1) => 1-Acyl-sn-glycero-3-phosphoethanolamine (n-C14:1) + hydron + myristoleate | periplasm | - | ELIBEJHI_05345 | -
__Ecoli_panGEMs__LPLIPAL1E141pp: Lysophospholipase L1 (2-acylglycerophosphoethanolamine, n-C14:1) (periplasm) | 1-Acyl-sn-glycero-3-phosphoethanolamine (n-C14:1) + H2O => glycerophosphatidylethanolamine + hydron + myristoleate | periplasm | - | ELIBEJHI_04209 | -
__Ecoli_panGEMs__PLIPA2E181pp: Phospholipase A2 (phosphatidylethanolamine, n-C18:1) (periplasm) | H2O + Phosphatidylethanolamine (dioctadec-11-enoyl, n-C18:1) => 1-Acyl-sn-glycero-3-phosphoethanolamine (n-C18:1) + hydron + oleate | periplasm | - | ELIBEJHI_05345 | -
__Ecoli_panGEMs__LPLIPAL1E181pp: Lysophospholipase L1 (2-acylglycerophosphoethanolamine, n-C18:1) (periplasm) | 1-Acyl-sn-glycero-3-phosphoethanolamine (n-C18:1) + H2O => glycerophosphatidylethanolamine + hydron + oleate | periplasm | - | ELIBEJHI_04209 | -
__Ecoli_panGEMs__PLIPA2E140pp: Phospholipase A2 (phosphatidylethanolamine, n-C14:0) (periplasm) | H2O + Phosphatidylethanolamine (ditetradecanoyl, n-C14:0) => 1-myristoyl-sn-glycero-3-phosphoethanolamine zwitterion + hydron + tetradecanoate | periplasm | - | ELIBEJHI_05345 | -
__Ecoli_panGEMs__MDDCP3pp: Murein D,D-carboxypeptidase (murein5p5p) (periplasm) | H2O + Two linked disacharide pentapeptide murein units (uncrosslinked, middle of chain) => D-alanine + Two linked disacharide pentapeptide and tetrapeptide murein units (uncrosslinked, middle of chain) | periplasm | - | ELIBEJHI_04094 or ELIBEJHI_00631 or ELIBEJHI_03835 or ELIBEJHI_01895 or ELIBEJHI_01402 or ELIBEJHI_04341 | -
__Ecoli_panGEMs__AGM4PH: N-Acetyl-D-glucosamine(anhydrous)N-Acetylmuramyl-tetrapeptide beta -1,4-N-acetylglucosaminidase | N-Acetyl-D-glucosamine(anhydrous)N-Acetylmuramyl-tetrapeptide + H2O => N-acetyl-D-glucosamine + 1,6-anhydrous-N-Acetylmuramyl-tetrapeptide | cytosol | - | ELIBEJHI_03217 | -
__Ecoli_panGEMs__AM4PCP: Anhydrous-N-Acetylmuramyl-tetrapeptide L,D-carboxypeptidase | 1,6-anhydrous-N-Acetylmuramyl-tetrapeptide + H2O => D-alanine + 1,6-anhydrous-N-Acetylmuramyl-tripeptide | cytosol | - | ELIBEJHI_03027 | -
__Ecoli_panGEMs__AM4PA: Anhydrous-N-Acetylmuramyl-tetrapeptide amidase | 1,6-anhydrous-N-Acetylmuramyl-tetrapeptide + H2O => L-alanine-D-glutamate-meso-2,6-diaminoheptanedioate-D-alanine + 1,6-anhydro-N-acetyl-beta-muramate | cytosol | - | ELIBEJHI_04650 | -
__Ecoli_panGEMs__MLDCP2App: Murein L,D-carboxypeptidase (murein5p5p) (periplasm) | H2O + Two linked disacharide pentapeptide murein units (uncrosslinked, middle of chain) => D-alanyl-D-alanine zwitterion + Two linked disacharide pentapeptide and tripeptide murein units (uncrosslinked, middle of chain) | periplasm | - | ELIBEJHI_03211 or ELIBEJHI_02321 or ELIBEJHI_03859 or ELIBEJHI_03745 or ELIBEJHI_01921 | -
__Ecoli_panGEMs__PGPP120pp: Phosphatidylglycerol phosphate phosphatase (periplasm, n-C14:0) | H2O + Phosphatidylglycerophosphate (didodecanoyl, n-C12:0) => Phosphatidylglycerol (didodecanoyl, n-C12:0) + phosphate | periplasm | - | ELIBEJHI_04295 or ELIBEJHI_02863 | -
__Ecoli_panGEMs__PGPP181pp: Phosphatidylglycerol phosphate phosphatase (periplasm, n-C18:1) | H2O + Phosphatidylglycerophosphate (dioctadec-11-enoyl, n-C18:1) => Phosphatidylglycerol (dioctadec-11-enoyl, n-C18:1) + phosphate | periplasm | - | ELIBEJHI_04295 or ELIBEJHI_02863 | -
__Ecoli_panGEMs__LPLIPAL2G140: Lysophospholipase L2 (2-acylglycerophosphoglycerol, n-C14:0) | 2-Acyl-sn-glycero-3-phosphoglycerol (n-C14:0) + H2O => sn-glycero-3-phosphoglycerol(1-) + hydron + tetradecanoate | cytosol | - | ELIBEJHI_05341 | -
__Ecoli_panGEMs__LPLIPAL2G160: Lysophospholipase L2 (2-acylglycerophosphoglycerol, n-C16:0) | 2-Acyl-sn-glycero-3-phosphoglycerol (n-C16:0) + H2O => sn-glycero-3-phosphoglycerol(1-) + hydron + hexadecanoate | cytosol | - | ELIBEJHI_05341 | -
__Ecoli_panGEMs__LPLIPAL2G120: Lysophospholipase L2 (2-acylglycerophosphoglycerol, n-C12:0) | 2-Acyl-sn-glycero-3-phosphoglycerol (n-C12:0) + H2O => dodecanoate + sn-glycero-3-phosphoglycerol(1-) + hydron | cytosol | - | ELIBEJHI_05341 | -
__Ecoli_panGEMs__PETNT161pp: Phosphoethanolamine transferase (c-C16:1) | (Kdo)2-lipid A(6-) (E. coli) + Phosphatidylethanolamine (dihexadec-9enoyl, n-C16:1) => 1,2-di-palmitoleoyl-2-sn-glycerol + Phosphoethanolamine KDO(2)-lipid (A) | periplasm | - | ELIBEJHI_00251 | -
__Ecoli_panGEMs__PSSA160: Phosphatidylserine syntase (n-C16:0) | CDP-dipalmitoyl-sn-glycerol(2-) + L-serine => cytidine 5'-monophosphate(2-) + hydron + Phosphatidylserine (dihexadecanoyl, n-C16:0) | cytosol | - | ELIBEJHI_01248 | -
__Ecoli_panGEMs__PGPP161pp: Phosphatidylglycerol phosphate phosphatase (periplasm, n-C16:1) | H2O + Phosphatidylglycerophosphate (dihexadec-9-enoyl, n-C16:1) => Phosphatidylglycerol (dihexadec-9-enoyl, n-C16:1) + phosphate | periplasm | - | ELIBEJHI_04295 or ELIBEJHI_02863 | -
__Ecoli_panGEMs__PLIPA1E141pp: Phospholipase A1 (phosphatidylethanolamine, n-C14:1) (periplasm) | H2O + Phosphatidylethanolamine (ditetradec-7-enoyl, n-C14:1) => 2-Acyl-sn-glycero-3-phosphoethanolamine (n-C14:1) + hydron + myristoleate | periplasm | - | ELIBEJHI_05345 | -
__Ecoli_panGEMs__LPLIPAL2E120: Lysophospholipase L2 (2-acylglycerophosphoethanolamine, n-C12:0) | 2-Acyl-sn-glycero-3-phosphoethanolamine (n-C12:0) + H2O => dodecanoate + glycerophosphatidylethanolamine + hydron | cytosol | - | ELIBEJHI_05341 | -
__Ecoli_panGEMs__PLIPA2E120pp: Phospholipase A2 (phosphatidylethanolamine, n-C12:0) (periplasm) | H2O + Phosphatidylethanolamine (didodecanoyl, n-C12:0) => PE(12:0/0:0) + dodecanoate + hydron | periplasm | - | ELIBEJHI_05345 | -
__Ecoli_panGEMs__LPLIPAL2A120: Lysophospholipase L2 (2-acylglycerophosphotidate, n-C12:0) | 2-dodecanoyl-sn-glycerol 3-phosphate + H2O => dodecanoate + sn-glycerol 3-phosphate(2-) + 2 hydron | cytosol | - | ELIBEJHI_05341 | -
__Ecoli_panGEMs__PLIPA2E161pp: Phospholipase A2 (phosphatidylethanolamine, n-C16:1) (periplasm) | H2O + Phosphatidylethanolamine (dihexadec-9enoyl, n-C16:1) => 1-Acyl-sn-glycero-3-phosphoethanolamine (n-C16:1) + hydron + palmitoleate | periplasm | - | ELIBEJHI_05345 | -
__Ecoli_panGEMs__LPLIPAL1E161pp: Lysophospholipase L1 (2-acylglycerophosphoethanolamine, n-C16:1) (periplasm) | 1-Acyl-sn-glycero-3-phosphoethanolamine (n-C16:1) + H2O => glycerophosphatidylethanolamine + hydron + palmitoleate | periplasm | - | ELIBEJHI_04209 | -
__Ecoli_panGEMs__LPLIPAL2A140: Lysophospholipase L2 (2-acylglycerophosphotidate, n-C14:0) | 2-tetradecanoyl-sn-glycerol 3-phosphate + H2O => sn-glycerol 3-phosphate(2-) + 2 hydron + tetradecanoate | cytosol | - | ELIBEJHI_05341 | -
__Ecoli_panGEMs__LPLIPAL2A160: Lysophospholipase L2 (2-acylglycerophosphotidate, n-C16:0) | 2-hexadecanoyl-sn-glycerol 3-phosphate + H2O => sn-glycerol 3-phosphate(2-) + 2 hydron + hexadecanoate | cytosol | - | ELIBEJHI_05341 | -
__Ecoli_panGEMs__LPLIPAL2A161: Lysophospholipase L2 (2-acylglycerophosphotidate, n-C16:1) | 2-hexadec-9-enoyl-sn-glycerol 3-phosphate + H2O => sn-glycerol 3-phosphate(2-) + 2 hydron + palmitoleate | cytosol | - | ELIBEJHI_05341 | -
__Ecoli_panGEMs__LPLIPAL2A180: Lysophospholipase L2 (2-acylglycerophosphotidate, n-C18:0) | 2-octadecanoyl-sn-glycerol 3-phosphate + H2O => sn-glycerol 3-phosphate(2-) + 2 hydron + octadecanoate | cytosol | - | ELIBEJHI_05341 | -
__Ecoli_panGEMs__LPLIPAL2A181: Lysophospholipase L2 (2-acylglycerophosphotidate, n-C18:1) | 2-octadec-11-enoyl-sn-glycerol 3-phosphate + H2O => sn-glycerol 3-phosphate(2-) + 2 hydron + oleate | cytosol | - | ELIBEJHI_05341 | -
__Ecoli_panGEMs__CPMPS: Cyclic pyranopterin monophosphate synthase | GTP(4-) + H2O => Cyclic pyranopterin monophosphate + diphosphate(3-) | cytosol | - | ELIBEJHI_03895 and ELIBEJHI_03897 | -
__Ecoli_panGEMs__LIPATPT: Lipoate-ATP adenylate transferase | ATP(4-) + (R)-lipoic acid => Lipoyl-AMP + diphosphate(3-) | cytosol | - | ELIBEJHI_04774 | -
__Ecoli_panGEMs__LIPAMPL: Lipoyl-adenylate protein ligase | Lipoyl-AMP => adenosine 5'-monophosphate(2-) + Lipoate (protein bound) | cytosol | - | ELIBEJHI_04774 | -
__Ecoli_panGEMs__METGLCUR: 1-O-Methyl-Beta-D-glucuronidase | H2O + 1-O-methyl-Beta-D-glucuronate => D-glucopyranuronate + methanol | cytosol | - | ELIBEJHI_02386 | -
__Ecoli_panGEMs__FEENTERES: Enterochelin Esterase (Fe containing) | Fe-enterobactin + H2O => 2-3-dihydroxybenzoylserine trimer-Fe-III | cytosol | - | ELIBEJHI_04142 | -
__Ecoli_panGEMs__FE3DHBZS3R: Fe(III)-(2,3-dihydroxybenzoylserine)3 reductase via NADPH | 2 2-3-dihydroxybenzoylserine trimer-Fe-III + NADPH(4-) => 2 2-3-dihydroxybenzoylserine trimer + 2 iron(2+) + 3 hydron + NADP(3-) | cytosol | - | ELIBEJHI_00744 | -
TEO2M: tellurite methyltransferase | (S)-S-adenosyl-L-methionine + tellurite => S-adenosyl-L-homocysteine zwitterion + methanetelluronate(1-) | cytosol | - | ELIBEJHI_02679 | -
__Ecoli_panGEMs__PAI2I: Phospho-AI-2 isomerase | (2S)-2-hydroxy-3,4-diketopentyl phosphate(2-) => 3-hydroxy-5-phosphonooxypentane-2,4-dione | cytosol | - | ELIBEJHI_02586 | -
__Ecoli_panGEMs__XYHDL: ?-D-xyloside xylohydrolase | H2O + Isoprimeverose => D-glucopyranose + D-xylopyranose | cytosol | - | ELIBEJHI_00142 | -
__Ecoli_panGEMs__PETNT181pp: Phosphoethanolamine transferase (c-C16:1) | (Kdo)2-lipid A(6-) (E. coli) + Phosphatidylethanolamine (dioctadec-11-enoyl, n-C18:1) => 1,2-di-[(11Z)-octadecenoyl]glycerol + Phosphoethanolamine KDO(2)-lipid (A) | periplasm | - | ELIBEJHI_00251 | -
__Ecoli_panGEMs__ACP1p: Acid phosphatase (FMN) | FMN + H2O => phosphate + riboflavin | periplasm | - | ELIBEJHI_04333 | -
__Ecoli_panGEMs__R08991: cyclic bis(3'->5')diguanylate 3'-guanylylhydrolase | Ecoli_panGEMs__C16463 + H2O => pGpG(3-) | cytosol | - | ELIBEJHI_02181 and ELIBEJHI_03843 and ELIBEJHI_01647 and ELIBEJHI_03412 and ELIBEJHI_01437 and ELIBEJHI_00271 and ELIBEJHI_05084 and ELIBEJHI_04256 and ELIBEJHI_02616 | -
__Ecoli_panGEMs__R00601: S-adenosyl-L-methionine:tRNA 5-(aminomethyl)-2-thiouridylate N-methyltransferase | Ecoli_panGEMs__C11478 + (S)-S-adenosyl-L-methionine => Ecoli_panGEMs__C04728 + S-adenosyl-L-homocysteine zwitterion | cytosol | - | ELIBEJHI_01503 | -
__Ecoli_panGEMs__R10002: 6-carboxy-5,6,7,8-tetrahydropterin ammonia-lyase | Ecoli_panGEMs__cph4 => 7-carboxylato-7-deazaguanine + Ecoli_panGEMs__nh4 | cytosol | - | ELIBEJHI_01056 | -
__Ecoli_panGEMs__R00577: acyl-CoA:L-glutamine N-acyltransferase | Ecoli_panGEMs__acoa + L-glutamine => Ecoli_panGEMs__C02716 + coenzyme A(4-) | cytosol | - | ELIBEJHI_00985 | -
__Ecoli_panGEMs__R12635: N4-acetylcytidine amidohydrolase | Ecoli_panGEMs__C22293 + H2O => acetate + cytidine | cytosol | - | ELIBEJHI_00910 | -
__Ecoli_panGEMs__R04273: peptidylproline cis-trans-isomerase | Ecoli_panGEMs__C03798 => Ecoli_panGEMs__C03633 | cytosol | - | ELIBEJHI_00486 and ELIBEJHI_00469 and ELIBEJHI_05394 and ELIBEJHI_04933 and ELIBEJHI_04731 and ELIBEJHI_04181 | -
__Ecoli_panGEMs__CCP: ferrocytochrome-c:hydrogen-peroxide oxidoreductase | 2 Ecoli_panGEMs__focytcc553 + Ecoli_panGEMs__h2o2 => 2 Ecoli_panGEMs__ficytc + 2 H2O | cytosol | - | ELIBEJHI_00282 | -
__Ecoli_panGEMs__R11202: [Wnt]-O-(9Z)-hexadec-9-enoyl-L-serine acylhydrolase | Ecoli_panGEMs__C21171 + H2O => Ecoli_panGEMs__C08362 + Ecoli_panGEMs__C21172 | cytosol | - | ELIBEJHI_04951 and ELIBEJHI_04042 | -
__Ecoli_panGEMs__R02030: CDP-diacylglycerol:phosphatidylglycerol diacylglycerolphosphotransferase (CMP-forming) | Ecoli_panGEMs__cdpdag_cho + Ecoli_panGEMs__pglyc_cho => Ecoli_panGEMs__clpn_cho + cytidine 5'-monophosphate(2-) | cytosol | - | ELIBEJHI_03276 | -
__Ecoli_panGEMs__GGCLUT2: glutathione gamma-glutamyl cyclotransferase (5-oxo-L-proline producing) | glutathionate(1-) => Ecoli_panGEMs__5oxpro + L-cysteinylglycine zwitterion | cytosol | - | ELIBEJHI_02992 | -
__Ecoli_panGEMs__R05790: 2-O-(alpha-D-mannosyl)-3-phosphoglycerate phosphohydrolase | Ecoli_panGEMs__C11516 + H2O => Ecoli_panGEMs__manglyc + phosphate | cytosol | - | ELIBEJHI_02013 | -
__Ecoli_panGEMs__FECRMexs: Ferrichrome Fe(III)-loading reaction (spontaneous) | iron(3+) + Ferrichrome minus Fe(III) => Ferrichrome | extracellular space | - | none (spontaneous) | -
__Ecoli_panGEMs__ARBTNexs: Aerobactin Fe-loading reaction (spontaneous) | aerobactinate(3-) + iron(3+) => Aerobactin | extracellular space | - | none (spontaneous) | -
__Ecoli_panGEMs__FEOXAMexs: Ferroxamine Fe3-loading reaction (spontaneous) | iron(3+) + Ferroxamine minus Fe(3) => Generic ferrioxamine-Fe-III | extracellular space | - | none (spontaneous) | -
__Ecoli_panGEMs__FEENTERexs: Enterobactin Fe(III) binding (spontaneous) | enterobactin + iron(3+) => Fe-enterobactin | extracellular space | - | none (spontaneous) | -
__Ecoli_panGEMs__FE3HOXexs: Fe(III) hydroxamate Fe-loading reaction (spontaneaous) | iron(3+) + Fe(III)hydoxamate, unloaded => Fe(III)hydroxamate | extracellular space | - | none (spontaneous) | -
__Ecoli_panGEMs__CPGNexs: Coprogen Fe-loading reaction (spontaneaous) | Coprogen unloaded (no Fe(III)) + iron(3+) => Coprogen | extracellular space | - | none (spontaneous) | -
__Ecoli_panGEMs__FE3DCITexs: Dicitrate Fe(III) binding (spontaneous) | 2 citrate(3-) + iron(3+) => Fe(III)dicitrate | extracellular space | - | none (spontaneous) | -
__Ecoli_panGEMs__O16AP1pp: O16 antigen polymerase (periplasm) | 2 O16 antigen undecaprenyl diphosphate => hydron + (O16 antigen)x2 undecaprenyl diphosphate + ditrans,polycis-undecaprenyl diphosphate(3-) | periplasm | - | GAP | -
__Ecoli_panGEMs__O16AP2pp: O16 antigen polymerase (periplasm) | (O16 antigen)x2 undecaprenyl diphosphate + O16 antigen undecaprenyl diphosphate => hydron + (O16 antigen)x3 undecaprenyl diphosphate + ditrans,polycis-undecaprenyl diphosphate(3-) | periplasm | - | GAP | -
__Ecoli_panGEMs__O16AP3pp: O16 antigen polymerase (periplasm) | (O16 antigen)x3 undecaprenyl diphosphate + O16 antigen undecaprenyl diphosphate => hydron + (O16 antigen)x4 undecaprenyl diphosphate + ditrans,polycis-undecaprenyl diphosphate(3-) | periplasm | - | GAP | -
__Ecoli_panGEMs__O16A4Lpp: O16 anitgen (x4) ligase (periplasm) | Core oligosaccharide lipid A + (O16 antigen)x4 undecaprenyl diphosphate => hydron + (O16 antigen)x4 core oligosaccharide lipid A + ditrans,polycis-undecaprenyl diphosphate(3-) | periplasm | - | GAP | -
__Ecoli_panGEMs__2HPTCOAT: 2-hydroxycyclohepta-1,4,6-triene-1-carboxyl-CoA thioesterase | 2-hydroxycyclohepta-1,4,6-triene-1-carboxyl-CoA + H2O => 2-hydroxycyclohepta-1,4,6-triene-1-carboxylate + coenzyme A(4-) | cytosol | - | GAP | -
ACONTa_1: aconitase (half-reaction A, Citrate hydro-lyase) | citrate(3-) <=> cis-aconitate(3-) + H2O | cytosol | - | ELIBEJHI_04642 or ELIBEJHI_02865 | -
__Ecoli_panGEMs__FEENTERR4: Fe-enterobactin reduction via nadph | 2 Fe-enterobactin + NADPH(4-) => 2 enterobactin + 2 iron(2+) + hydron + NADP(3-) | cytosol | - | ELIBEJHI_00744 | -
__Ecoli_panGEMs__FE3DCITR5: Ferric-dicitrate reductase via nadph | 2 Fe(III)dicitrate + NADPH(4-) => 4 citrate(3-) + 2 iron(2+) + hydron + NADP(3-) | cytosol | - | ELIBEJHI_00744 | -